One subsystem of v4.1.2 (Halion1/dFBA-Y.lipo), a genome-scale metabolic model of Yarrowia lipolytica: 19 reactions and 12 genes.

1. aldehyde dehydrogenase (3-aminopropanal, NAD), EC 1.2.1.3
   H2O + NAD + 3-aminopropanal => beta-alanine + 2 H+ + NADH  (cytoplasm)
   Genes: YALI0C03025g or YALI0D07942g or YALI0E00264g or YALI0F04444g
   Evidence: PMID 12586697
   Note: Reaction included due to bidirectional BLAST with S. cerevisiae gene, added by getModelFromHomology

2. acetaldehyde dehydrogenase, EC 1.2.1.3
   acetaldehyde + H2O + NAD => acetate + H+ + NADH  (cytoplasm)
   Genes: YALI0C03025g or YALI0D07942g or YALI0E00264g or YALI0F04444g
   Note: Reaction included due to bidirectional BLAST with S. cerevisiae gene, added by getModelFromHomology

3. 2-aminoadipate transaminase, EC 2.6.1.39, 2.6.1.57, 2.6.1.7
   2-oxoadipic acid + L-glutamate <=> 2-oxoglutarate + L-2-aminoadipate  (cytoplasm)
   Genes: YALI0E08360g or YALI0E20977g or YALI0E28787g
   Evidence: PMID 10714900, 19342587
   Note: Reaction included due to orthology and bidirectional BLAST with S. cerevisiae gene, added by getModelFromHomology

4. aspartate transaminase, EC 2.6.1.1
   2-oxoglutarate + L-aspartate <=> L-glutamate + oxaloacetate  (cytoplasm)
   Genes: YALI0B02178g or YALI0F29337g
   Evidence: PMID 1859361
   Note: Reaction included due to bidirectional BLAST with S. cerevisiae gene, added by getModelFromHomology

5. histidinol-phosphate transaminase, EC 2.6.1.9
   3-(imidazol-4-yl)-2-oxopropyl dihydrogen phosphate + L-glutamate => 2-oxoglutarate + L-histidinol phosphate  (cytoplasm)
   Genes: YALI0E01254g
   Note: Reaction included due to orthology and bidirectional BLAST with S. cerevisiae gene, added by getModelFromHomology

6. L-erythro-4-hydroxyglutamate:2-oxoglutarate aminotransferase, EC 2.6.1.1
   2-oxoglutarate + erythro-4-hydroxy-L-glutamic acid => L-glutamate + 4-hydroxy-2-oxoglutarate  (cytoplasm)
   Genes: YALI0B02178g or YALI0F29337g
   Note: Reaction included due to bidirectional BLAST with S. cerevisiae gene, added by getModelFromHomology

7. phenylalanine transaminase, EC 2.6.1.39, 2.6.1.57
   2-oxoglutarate + L-phenylalanine <=> keto-phenylpyruvate + L-glutamate  (cytoplasm)
   Genes: YALI0E20977g
   Evidence: PMID 9491082, 9491083
   Note: Reaction included due to orthology and bidirectional BLAST with S. cerevisiae gene, added by getModelFromHomology

8. phenylpyruvate decarboxylase, EC 4.1.1.43
   H+ + keto-phenylpyruvate => carbon dioxide + phenylacetaldehyde  (cytoplasm)
   Genes: YALI0D06930g
   Evidence: PMID 12902239
   Note: Reaction included due to orthology with S. cerevisiae gene, added by getModelFromHomology

9. aldehyde dehydrogenase (phenylacetaldehyde, NAD), EC 1.2.1.3
   H2O + NAD + phenylacetaldehyde => 2 H+ + NADH + phenylacetic acid  (cytoplasm)
   Genes: YALI0C03025g or YALI0D07942g or YALI0E00264g or YALI0F04444g
   Evidence: PMID 8801420
   Note: Reaction included due to bidirectional BLAST with S. cerevisiae gene, added by getModelFromHomology

10. phenylalanine transaminase, EC 2.6.1.57, 2.6.1.7
   L-phenylalanine + pyruvate <=> keto-phenylpyruvate + L-alanine  (cytoplasm)
   Genes: YALI0C05258g
   Evidence: PMID 9491082, 9491083
   Note: Reaction included due to orthology with S. cerevisiae gene, added by getModelFromHomology

11. tryptophan transaminase, EC 2.6.1.57, 2.6.1.7
   keto-phenylpyruvate + L-tryptophan => indole-3-pyruvate + L-phenylalanine  (cytoplasm)
   Genes: YALI0C05258g
   Evidence: PMID 9491082, 9491083
   Note: Reaction included due to orthology with S. cerevisiae gene, added by getModelFromHomology

12. tyrosine transaminase, EC 2.6.1.57, 2.6.1.7
   3-(4-hydroxyphenyl)pyruvate + L-alanine <=> L-tyrosine + pyruvate  (cytoplasm)
   Genes: YALI0C05258g
   Evidence: PMID 9491082, 9491083
   Note: Reaction included due to orthology with S. cerevisiae gene, added by getModelFromHomology

13. tyrosine transaminase, EC 2.6.1.39, 2.6.1.57
   3-(4-hydroxyphenyl)pyruvate + L-glutamate <=> 2-oxoglutarate + L-tyrosine  (cytoplasm)
   Genes: YALI0E20977g
   Evidence: PMID 9491082, 9491083
   Note: Reaction included due to orthology and bidirectional BLAST with S. cerevisiae gene, added by getModelFromHomology

14. tryptophan transaminase, EC 2.6.1.39, 2.6.1.57
   2-oxoglutarate + L-tryptophan => indole-3-pyruvate + L-glutamate  (cytoplasm)
   Genes: YALI0E20977g
   Evidence: PMID 9491082, 9491083
   Note: Reaction included due to orthology and bidirectional BLAST with S. cerevisiae gene, added by getModelFromHomology

15. aspartate transaminase, EC 2.6.1.1
   L-glutamate + oxaloacetate => 2-oxoglutarate + L-aspartate  (mitochondrion)
   Genes: YALI0B02178g or YALI0F29337g
   Evidence: PMID 1482685
   Note: Reaction included due to orthology with S. cerevisiae gene

16. L-erythro-4-hydroxyglutamate:2-oxoglutarate aminotransferase, EC 2.6.1.1
   2-oxoglutarate + erythro-4-hydroxy-L-glutamic acid => L-glutamate + 4-hydroxy-2-oxoglutarate  (mitochondrion)
   Genes: YALI0B02178g or YALI0F29337g
   Note: Reaction included due to orthology with S. cerevisiae gene

17. aspartate transaminase, EC 2.6.1.1
   2-oxoglutarate + L-aspartate <=> L-glutamate + oxaloacetate  (peroxisome)
   Genes: YALI0B02178g or YALI0F29337g
   Evidence: PMID 9288922
   Note: Reaction included due to bidirectional BLAST with S. cerevisiae gene, added by getModelFromHomology

18. tyrosine transaminase, EC 2.6.1.1
   3-(4-hydroxyphenyl)pyruvate + L-glutamate => 2-oxoglutarate + L-tyrosine  (peroxisome)
   Genes: YALI0B02178g or YALI0F29337g
   Note: Reaction included due to bidirectional BLAST with S. cerevisiae gene, added by getModelFromHomology

19. L-erythro-4-hydroxyglutamate:2-oxoglutarate aminotransferase, EC 2.6.1.1
   2-oxoglutarate + erythro-4-hydroxy-L-glutamic acid => 4-hydroxy-2-oxoglutarate + L-glutamate  (peroxisome)
   Genes: YALI0B02178g or YALI0F29337g
   Note: Reaction included due to bidirectional BLAST with S. cerevisiae gene, added by getModelFromHomology

Genes: YALI0E08360g, YALI0E20977g, YALI0E28787g, YALI0C03025g, YALI0D07942g, YALI0E00264g, YALI0F04444g, YALI0B02178g, YALI0F29337g, YALI0E01254g, YALI0D06930g, YALI0C05258g

Subsystem: Phenylalanine metabolism